Folate Metabolism in Clostridium ljungdahlii DSM 13528
Subsystem of Clostridium ljungdahlii DSM 13528 (ThierryMondeel/FOSBE_2016), a genome-scale metabolic model of Clostridium ljungdahlii DSM 13528. It holds 7 reactions and 12 genes.
The model file names no subsystems; reactions are grouped by the subsystem or pathway that their identifiers have in BiGG, VMH, KEGG or MetaCyc, so a group may be only a fragment of its pathway.

reaction | equation | compartment | EC | gene rule | PMID
FOLR2: Folate reductase | NADPH + Folate => NADP+ + 7,8-Dihydrofolate | cytosol | 1.5.1.3 | CLJU_RS12050 | -
FTHFLi: Formate-tetrahydrofolate ligase | ATP + 5,6,7,8-Tetrahydrofolate + Formate => ADP + Phosphate + 10-Formyltetrahydrofolate | cytosol | 6.3.4.3 | CLJU_RS18540 | -
MTHFC: Methenyltetrahydrofolate cyclohydrolase | H2O + 5,10-Methenyltetrahydrofolate <=> 10-Formyltetrahydrofolate + H+ | cytosol | 1.5.1.15, 3.5.4.9 | CLJU_RS18530 or CLJU_RS18535 | -
GLYCL: Glycine Cleavage System | 5,6,7,8-Tetrahydrofolate + NAD+ + Glycine => NADH + 5,10-Methylenetetrahydrofolate + Ammonium + CO2 | cytosol | 1.4.4.2, 1.8.1.4, 2.1.2.10 | CLJU_RS11895 and (CLJU_RS11890 or CLJU_RS18485) and CLJU_RS11885 and CLJU_RS11880 and CLJU_RS18515 | -
MTHFD: Methylenetetrahydrofolate dehydrogenase (NADP) | NADP+ + 5,10-Methylenetetrahydrofolate <=> NADPH + 5,10-Methenyltetrahydrofolate | cytosol | 1.5.1.5 | CLJU_RS18530 | -
HPPK: 2-amino-4-hydroxy-6-hydroxymethyldihydropteridine diphosphokinase | 2 Amino 4 hydroxy 6 hydroxymethyl 7 8 dihydropteridine + ATP => 2 Amino 4 hydroxy 6 hydroxymethyl 7 8 dihydropteridine diphosphate + H+ + AMP | cytosol | - | CLJU_RS03130 | -
THFGLUS: TetrahydrofolateL glutamate gamma ligase  ADP forming | ATP + L-Glutamate + 5,6,7,8-Tetrahydrofolate <=> Tetrahydrofolyl Glu 2 + ADP + Phosphate + H+ | cytosol | 6.3.2.17 | CLJU_RS17100 | -